Cardiolipin Biosynthesis CL(10:0/15:0/a-25:0/a-25:0) (SMP0178008)

Organism: Homo sapiens
Category: Metabolite Pathway / Metabolic

Reactions among these elements:
1. Dihydroxyacetone phosphate + NADH => Glycerol 3-phosphate + NAD; enzyme: Glycerol-3-phosphate dehydrogenase [NAD(+)], cytoplasmic (GPD1)
2. Decanoyl-CoA + Glycerol 3-phosphate => Coenzyme A + LysoPA(10:0/0:0); enzyme: Glycerol-3-phosphate acyltransferase (GPAM), glycerol-3-phosphate acyltransferase
3. LysoPA(10:0/0:0) + Pentadecanoyl-CoA => Coenzyme A + PA(10:0/15:0); enzyme: 1-Acyl-sn-glycerol-3-phosphate acyltransferase epsilon

Proteins:
Glycerol-3-phosphate dehydrogenase [NAD(+)], cytoplasmic (GPD1, P21695); 1-Acyl-sn-glycerol-3-phosphate acyltransferase epsilon (AGPAT5, Q9NUQ2); Phosphatidate cytidylyltransferase 2 (CDS2, O95674); CDP-diacylglycerol--glycerol-3-phosphate 3-phosphatidyltransferase, mitochondrial (PGS1, Q32NB8); Phosphatidylglycerophosphatase and protein-tyrosine phosphatase 1 (PTPMT1, Q8WUK0); Cardiolipin synthase (CRLS1, Q9UJA2); Glycerol-3-phosphate acyltransferase

Genes in the diagram:
GPAM

Metabolites:
CDP-DG(10:0/15:0); CDP-DG(a-25:0/a-25:0); Coenzyme A; Cytidine monophosphate; Cytidine triphosphate; Decanoyl-CoA; Dihydroxyacetone phosphate; Glycerol 3-phosphate; Hydrogen Ion; LysoPA(10:0/0:0); NAD; NADH; PA(10:0/15:0); Pentadecanoyl-CoA; PG(16:0/16:0); PGP(10:0/15:0); Phosphate; Pyrophosphate; Water

Description:
Cardiolipin (CL) is an important component of the inner mitochondrial membrane where it constitutes about 20% of the total lipid composition. It is essential for the optimal function of numerous enzymes that are involved in mitochondrial energy metabolism (Wikipedia). Cardiolipin biosynthesis occurs mainly in the mitochondria, but there also exists an alternative synthesis route for CDP-diacylglycerol that takes place in the endoplasmic reticulum. This second route may supplement this pathway. All membrane-localized enzymes are coloured dark green in the image. First, dihydroxyacetone phosphate (or glycerone phosphate) from glycolysis is used by the cytosolic enzyme glycerol-3-phosphate dehydrogenase [NAD(+)] to synthesize sn-glycerol 3-phosphate. Second, the mitochondrial outer membrane enzyme glycerol-3-phosphate acyltransferase esterifies an acyl-group to the sn-1 position of sn-glycerol 3-phosphate to form 1-acyl-sn-glycerol 3-phosphate (lysophosphatidic acid or LPA). Third, the enzyme 1-acyl-sn-glycerol-3-phosphate acyltransferase converts LPA into phosphatidic acid (PA or 1,2-diacyl-sn-glycerol 3-phosphate) by esterifying an acyl-group to the sn-2 position of the glycerol backbone. PA is then transferred to the inner mitochondrial membrane to continue cardiolipin synthesis. Fourth, magnesium-dependent phosphatidate cytidylyltransferase catalyzes the conversion of PA into CDP-diacylglycerol. Fifth, CDP-diacylglycerol--glycerol-3-phosphate 3-phosphatidyltransferase synthesizes phosphatidylglycerophosphate (PGP). Sixth, phosphatidylglycerophosphatase and protein-tyrosine phosphatase dephosphorylates PGP to form phosphatidylglycerol (PG). Last, cardiolipin synthase catalyzes the synthesis of cardiolipin by transferring a phosphatidyl group from a second CDP-diacylglycerol to PG. It requires a divalent metal cation cofactor.

References:
PMID 16678169, PMID 21173190, PMID 22409430, PMID 16460752, PMID 24549054, PMID 7772607, PMID 14702039, PMID 17974005